Path2Models BMID000000140388: Citrate cycle (TCA cycle)
Organism: Bacillus amyloliquefaciens XH7
26 reactions and 31 genes.
The model assigns no subsystems; reactions are grouped by the KEGG pathway of their KEGG reaction, so a group may be only a fragment of its pathway. Arrows are two-way because the pipeline did not curate directions.

- H(+) + oxalatosuccinate(3-) <-> CO(2) + 2-oxoglutarate in the intracellular. oxalosuccinate carboxy-lyase (2-oxoglutarate-forming) (EC 1.1.1.41, 1.1.1.42, 4.1.1.-), encoded by BAXH7_02929.
- 2 H(+) + 2-oxoglutarate + Thiamine diphosphate <-> CO(2) + 3-Carboxy-1-hydroxypropyl-ThPP in the intracellular. R00621 (EC 1.2.4.2), encoded by BAXH7_01520 or BAXH7_00787 or BAXH7_01521 or BAXH7_02007 or BAXH7_02515.
- [Dihydrolipoyllysine-residue succinyltransferase] S-succinyldihydrolipoyllysine + Thiamine diphosphate <-> 3-Carboxy-1-hydroxypropyl-ThPP + Enzyme N6-(lipoyl)lysine in the intracellular. R03316 (EC 1.2.4.2), encoded by BAXH7_01520 or BAXH7_00787 or BAXH7_01521 or BAXH7_02007 or BAXH7_02515.
- H(+) + [Dihydrolipoyllysine-residue acetyltransferase] S-acetyldihydrolipoyllysine + Thiamine diphosphate <-> 2-Hydroxyethyl-ThPP + Enzyme N6-(lipoyl)lysine in the intracellular. R03270 (EC 1.2.4.1), encoded by BAXH7_00784 or BAXH7_00785 or BAXH7_02009 or BAXH7_02010 or BAXH7_00786 or BAXH7_00787 or BAXH7_02007 or BAXH7_02008 or BAXH7_02515.
- H(+) + H(+) + pyruvate + Thiamine diphosphate <-> CO(2) + 2-Hydroxyethyl-ThPP in the intracellular. pyruvate:thiamin diphosphate acetaldehydetransferase (decarboxylating) (EC 1.2.4.1, 2.2.1.6, 4.1.1.1), encoded by BAXH7_00784 or BAXH7_00785 or BAXH7_02009 or BAXH7_02010 or BAXH7_02845 or BAXH7_02846 or BAXH7_03730 or BAXH7_00786 or BAXH7_00787 or BAXH7_02007 or BAXH7_02008 or BAXH7_02515.
- CO(2) + ADP + phosphoenolpyruvate <-> ATP + oxaloacetate in the intracellular. ATP:oxaloacetate carboxy-lyase (transphosphorylating;phosphoenolpyruvate-forming) (EC 4.1.1.49), encoded by BAXH7_03068.
- H2O + acetyl-CoA(4-) + oxaloacetate <-> H(+) + CoA + citrate in the intracellular. acetyl-CoA:oxaloacetate C-acetyltransferase (thioester-hydrolysing) (EC 2.3.3.1, 2.3.3.3, 4.1.3.7), encoded by BAXH7_00921 or BAXH7_02523 or BAXH7_02930.
- H2O + cis-aconitate(3-) <-> citrate in the intracellular. citrate hydro-lyase (cis-aconitate-forming) (EC 4.2.1.3, 4.2.1.4), encoded by BAXH7_01650.
- CoA + citrate + ATP <-> acetyl-CoA(4-) + oxaloacetate + ADP + phosphate in the intracellular. acetyl-CoA:oxaloacetate C-acetyltransferase [(pro-S)-carboxymethyl-forming, ADP-phosphorylating] (EC 2.3.3.8, 4.1.3.6), encoded by BAXH7_00921 or BAXH7_02523 or BAXH7_02930.
- dihydrolipoylprotein + acetyl-CoA(4-) <-> CoA + [Dihydrolipoyllysine-residue acetyltransferase] S-acetyldihydrolipoyllysine in the intracellular. acetyl-CoA:enzyme N6-(dihydrolipoyl)lysine S-acetyltransferase (EC 2.3.1.12), encoded by BAXH7_00786 or BAXH7_02008 or BAXH7_00784 or BAXH7_00785 or BAXH7_00787 or BAXH7_02007 or BAXH7_02009 or BAXH7_02010 or BAXH7_02515.
- H(+) + CO(2) + reduced ferredoxin + acetyl-CoA(4-) <-> CoA + oxidized ferredoxin + pyruvate in the intracellular. pyruvate:ferredoxin 2-oxidoreductase (CoA-acetylating) (EC 1.2.7.-, 1.2.7.1), encoded by BAXH7_00784 or BAXH7_00785 or BAXH7_00786 or BAXH7_00787 or BAXH7_02007 or BAXH7_02008 or BAXH7_02009 or BAXH7_02010 or BAXH7_02515.
- 2 H(+) + CO(2) + 2 reduced ferredoxin + succinyl-CoA(5-) <-> CoA + 2 oxidized ferredoxin + 2-oxoglutarate in the intracellular. 2-oxoglutarate:ferredoxin oxidoreductase (decarboxylating) (EC 1.2.7.3), encoded by BAXH7_00787 or BAXH7_01520 or BAXH7_01521 or BAXH7_02007 or BAXH7_02515.
- NAD(+) + isocitrate(3-) <-> NADH(2-) + CO(2) + 2-oxoglutarate in the intracellular. Isocitrate:NAD+ oxidoreductase (decarboxylating) (EC 1.1.1.286, 1.1.1.41), encoded by BAXH7_02929.
- H(+) + oxaloacetate + GTP <-> CO(2) + GDP(2-) + phosphoenolpyruvate in the intracellular. GTP:oxaloacetate carboxy-lyase (adding GTP;phosphoenolpyruvate-forming) (EC 4.1.1.32), encoded by BAXH7_03068.
- H(+) + CO(2) + phosphoenolpyruvate + IDP <-> ITP(3-) + oxaloacetate in the intracellular. ITP:oxaloacetate carboxy-lyase (adding ITP; phosphoenolpyruvate-forming) (EC 4.1.1.32, 4.1.1.49), encoded by BAXH7_03068.
- H(+) + phosphate + IDP + succinyl-CoA(5-) <-> CoA + succinate(2-) + ITP(3-) in the intracellular. Succinate:CoA ligase (IDP-forming) (EC 6.2.1.4), encoded by BAXH7_01852 or BAXH7_01853.
- ADP + phosphate + succinyl-CoA(5-) <-> CoA + succinate(2-) + ATP in the intracellular. Succinate:CoA ligase (ADP-forming) (EC 6.2.1.4, 6.2.1.5), encoded by BAXH7_01852 or BAXH7_01853.
- H(+) + CoA + succinate(2-) + GTP <-> GDP(2-) + phosphate + succinyl-CoA(5-) in the intracellular. Succinate:CoA ligase (GDP-forming) (EC 6.2.1.4), encoded by BAXH7_01852 or BAXH7_01853.
- dihydrolipoylprotein + succinyl-CoA(5-) <-> CoA + [Dihydrolipoyllysine-residue succinyltransferase] S-succinyldihydrolipoyllysine in the intracellular. succinyl-CoA:enzyme N6-(dihydrolipoyl)lysine S-succinyltransferase (EC 2.3.1.61), encoded by BAXH7_01521 or BAXH7_00787 or BAXH7_01520 or BAXH7_02007 or BAXH7_02515.
- succinate(2-) + Ubiquinone <-> Ubiquinol + fumarate(2-) in the intracellular. Succinate:ubiquinone oxidoreductase (EC 1.3.5.1), encoded by BAXH7_02859 or BAXH7_02860 or BAXH7_02861.
- H2O + fumarate(2-) <-> (S)-malate in the intracellular. (S)-malate hydro-lyase (fumarate-forming) (EC 4.2.1.2), encoded by BAXH7_03415.
- H(+) + NADH(2-) + oxaloacetate <-> NAD(+) + (S)-malate in the intracellular. (S)-malate:NAD+ oxidoreductase (EC 1.1.1.299, 1.1.1.37, 1.1.1.38), encoded by BAXH7_02928.
- H(+) + NADH(2-) + Enzyme N6-(lipoyl)lysine <-> dihydrolipoylprotein + NAD(+) in the intracellular. enzyme N6-(dihydrolipoyl)lysine:NAD+ oxidoreductase (EC 1.8.1.4), encoded by BAXH7_00787 or BAXH7_02007 or BAXH7_02515 or BAXH7_01520 or BAXH7_01521 or BAXH7_02512 or BAXH7_02513 or BAXH7_02514 or BAXH7_00784 or BAXH7_00785 or BAXH7_00786 or BAXH7_02008 or BAXH7_02009 or BAXH7_02010.
- pyruvate + ATP + bicarbonate <-> H(+) + oxaloacetate + ADP + phosphate in the intracellular. Pyruvate:carbon-dioxide ligase (ADP-forming) (EC 6.4.1.1), encoded by BAXH7_01982.
- H(+) + oxalatosuccinate(3-) + NADPH <-> NADP(+) + isocitrate(3-) in the intracellular. Isocitrate:NADP+ oxidoreductase (EC 1.1.1.42), encoded by BAXH7_02929.
- H2O + cis-aconitate(3-) <-> isocitrate(3-) in the intracellular. isocitrate hydro-lyase (cis-aconitate-forming) (EC 4.2.1.3), encoded by BAXH7_01650.

Genes: BAXH7_00784, BAXH7_00785, BAXH7_02009, BAXH7_02010, BAXH7_02845, BAXH7_02846, BAXH7_03730, BAXH7_00786, BAXH7_00787, BAXH7_02007, BAXH7_02008, BAXH7_02515, BAXH7_01520, BAXH7_01521, BAXH7_02512, BAXH7_02513, BAXH7_02514, BAXH7_03068, BAXH7_01852, BAXH7_01853, BAXH7_02929, BAXH7_03415, BAXH7_01650, BAXH7_00921, BAXH7_02523, BAXH7_02930, BAXH7_02928, BAXH7_01982, BAXH7_02859, BAXH7_02860, BAXH7_02861